SRR9222294.asm1 (Gibbons-Lab/2021_microbiome_course_data): Oxidoreduction of electron transfer metabolites
Organism: an organism or community that the file does not name
4 reactions and 6 genes.
The model file names no subsystems; reactions are grouped by the subsystem or pathway that their identifiers have in BiGG, VMH, KEGG or MetaCyc, so a group may be only a fragment of its pathway.

1. CO2FO
   Carbon monoxide + Oxidized ferredoxin + H2O => CO2 + Reduced ferredoxin + 2 H+  (cytosol)
   Genes: k79_80_51

2. FNRR3
   Oxidized ferredoxin + Hydrogen => Reduced ferredoxin + 2 H+  (cytosol)
   Genes: k79_164_70 or k79_21_11

3. NADH dehydrogenase (ubiquinone-8 & 3.5 protons), EC 1.6.5.3
   4.5 H+ [cytosol] + NADH [cytosol] + Ubiquinone-8 [cytosol] => 3.5 H+ [extracellular space] + NAD+ [cytosol] + Ubiquinol-8 [cytosol]
   Genes: k79_21_10 and k79_21_11 and k79_21_2
   MetaNetX MNXR101873

4. Succinyl-coA reductase (NADPH), EC 1.2.1.76
   H+ + NADPH + Succinyl-CoA <=> CoA + NADP+ + Succinic semialdehyde  (cytosol)
   Genes: k79_177_78
   Rhea 26450, 26451; KEGG R09280; MetaNetX MNXR104542

Genes: k79_80_51, k79_164_70, k79_21_11, k79_21_10, k79_21_2, k79_177_78